# Secondary Metabolites: Histidine Biosynthesis (SMP0465376)

Organism: Neisseria gonorrhoeae NCCP11945
Category: Metabolite Pathway / Metabolic
Propagated by homology from SMP0001000

## Summary
Histidine biosynthesis starts with a product of PRPP biosynthesis pathway, phosphoribosyl pyrophosphate which interacts with a hydrogen ion through an ATP phosphoribosyltransferase resulting in an pyrophosphate and a phosphoribosyl-ATP. The phosphoribosyl-ATP interacts with water through a phosphoribosyl-AMP cyclohydrolase / phosphoribosyl-ATP pyrophosphatase resulting in the release of pyrophosphate, hydrogen ion and a phosphoribosyl-AMP. The same enzyme proceeds to interact with phosphoribosyl-AMP and water resulting in a 1-(5'-Phosphoribosyl)-5-amino-4-imidazolecarboxamide. The product is then isomerized by a N-(5'-phospho-L-ribosyl-formimino)-5-amino-1-(5'-phosphoribosyl)-4-imidazolecarboxamide isomerase resulting in a PhosphoribosylformiminoAICAR-phosphate, which reacts with L-glutamine through an imidazole glycerol phosphate synthase resulting in a L-glutamic acid, hydrogen ion, 5-aminoimidazole-4-carboxamide and a D-erythro-imidazole-glycerol-phosphate. D-erythro-imidazole-glycerol-phosphate reacts with a imidazoleglycerol-phosphate dehydratase / histidinol-phosphatase, dehydrating the compound and resulting in a imidazole acetol-phosphate. Next, imidazole acetol-phosphate reacts with L-glutamic acid through a histidinol-phosphate aminotransferase, releasing oxoglutaric acid and L-histidinol-phosphate. The latter compound interacts with water and a imidazoleglycerol-phosphate dehydratase / histidinol-phosphatase resulting in L-histidinol and phosphate. L-histidinol interacts with a NAD-driven histidinol dehydrogenase resulting in a Histidinal. Histidinal in turn reacts with water in a NAD driven histidinal dehydrogenase resulting in L-Histidine. L-Histidine then represses ATP phosphoribosyltransferase, regulation its own biosynthesis.